One subsystem of Path2Models BMID000000142826, a genome-scale metabolic model of Enterococcus faecalis (strain 62): 4 reactions and 4 genes.
The model assigns no subsystems; reactions are grouped by the KEGG pathway of their KEGG reaction, so a group may be only a fragment of its pathway. Arrows are two-way because the pipeline did not curate directions.

reaction | equation | compartment | EC | gene rule | PMID
dTDP-6-deoxy-L-talose:NADP+ 4-oxidoreductase | H(+) + dTDP-4-dehydro-6-deoxy-L-mannose(2-) + NADPH ⇌ NADP(+) + dTDP-6-deoxy-beta-L-mannose | intracellular | 1.1.1.133, 1.1.1.134 | EF62_2486 | -
dTDP-4-dehydro-6-deoxy-D-glucose 3,5-epimerase | dTDP-4-dehydro-6-deoxy-L-mannose(2-) ⇌ dTDP-4-dehydro-6-deoxy-alpha-D-glucose | intracellular | 5.1.3.13 | EF62_2488 | -
dTDPglucose 4,6-hydro-lyase | H2O + dTDP-4-dehydro-6-deoxy-alpha-D-glucose ⇌ dTDP-alpha-D-glucose | intracellular | 4.2.1.46 | EF62_2487 | -
dTTP:alpha-D-glucose-1-phosphate thymidylyltransferase | H(+) + diphosphate(3-) + dTDP-alpha-D-glucose ⇌ H(+) + dTTP(3-) + alpha-D-glucose 1-phosphate(2-) | intracellular | 2.7.7.24, 2.7.7.33 | EF62_2489 | -

Subsystem: Polyketide sugar unit biosynthesis